One subsystem of AGORA2 Aliivibrio fischeri ES114, a genome-scale metabolic model of Aliivibrio fischeri ES114, version 2.01: 32 reactions and 20 genes.

- Acetyl-CoA + D-Glucosamine 1-phosphate → N-Acetyl-D-glucosamine 1-phosphate + Coenzyme A + proton in the cytosol. glucosamine-1-phosphate N-acetyltransferase (EC 2.3.1.157), encoded by Aliivibrio_fischeri_ES114__.RAST.CDS.2605 and Aliivibrio_fischeri_ES114__.RAST.CDS.2605.
- ATP + Ammonium + Undecaprenyl-diphospho-N-acetylmuramoyl-(N-acetylglucosamine)-L-alanyl-D-glutamyl-L-lysyl-D-alanyl-D-alanine → ADP + proton + hydrogenphosphate + Undecaprenyl-diphospho-N-acetylmuramoyl-(N-acetylglucosamine)-L-alanyl-D-glutaminyl-L-lysyl-D-alanyl-D-alanine in the cytosol. glutamine synthetase (uaaAgld) (EC 6.3.1.2), encoded by Aliivibrio_fischeri_ES114__.RAST.CDS.99.
- Glycerol 3-phosphate + fa6coa,Iso-C16:0 CoA Isohexadecanoyl-CoA ⇌ 1-hexadecanoyl-sn-glycerol 3-phosphate + Coenzyme A in the cytosol. Hexadecanoyl(palmitoyl)-glycerol-3-phosphate O-acyltransferase, encoded by Aliivibrio_fischeri_ES114__.RAST.CDS.2487 or (Aliivibrio_fischeri_ES114__.RAST.CDS.1786 and Aliivibrio_fischeri_ES114__.RAST.CDS.2302).
- D-Glucosamine 1-phosphate ⇌ D-Glucosamine 6-phosphate in the cytosol. phosphoglucosamine mutase (EC 5.4.2.10), encoded by Aliivibrio_fischeri_ES114__.RAST.CDS.476.
- Glycerol 3-phosphate + Stearoyl-CoA (n-C18:0CoA) → 1-octadecanoyl-sn-glycerol 3-phosphate + Coenzyme A in the cytosol. Stearoyl-glycerol-3-phosphate O-acyltransferase, encoded by Aliivibrio_fischeri_ES114__.RAST.CDS.2487 or (Aliivibrio_fischeri_ES114__.RAST.CDS.2302 and Aliivibrio_fischeri_ES114__.RAST.CDS.1786).
- Glycerol 3-phosphate + Tetradecanoyl-CoA (n-C14:0CoA) ⇌ 1-tetradecanoyl-sn-glycerol 3-phosphate + Coenzyme A in the cytosol. Tetradecanoyl-CoA(myristoyl)-glycerol-3-phosphate O-acyltransferase, encoded by Aliivibrio_fischeri_ES114__.RAST.CDS.2487 or (Aliivibrio_fischeri_ES114__.RAST.CDS.2302 and Aliivibrio_fischeri_ES114__.RAST.CDS.1786).
- dTDP-4-dehydro-6-deoxy-alpha-D-glucose(2-) → dTDP-4-dehydro-6-deoxy-L-mannose(2-) in the cytosol. DTDP-4-Dehydrorhamnose 3, 5-Epimerase (EC 5.1.3.13), encoded by Aliivibrio_fischeri_ES114__.RAST.CDS.166.
- Myristoyllipoteichoic acid (n=24), linked, unsubstituted + 24 UDP-N-acetyl-alpha-D-glucosamine(2-) ⇌ 24 proton + Myristoyllipoteichoic acid (n=24), linked, N-acetyl-D-glucosamine + 24 UDP in the cytosol. myristoyl-lipoteichoic acid synthesis (n=24), linked, N-acetylglucosamine substituted (EC 2.7.8.-), encoded by Aliivibrio_fischeri_ES114__.RAST.CDS.179.
- Palmitoyllipoteichoic acid (n=24), linked, unsubstituted + 24 UDP-N-acetyl-alpha-D-glucosamine(2-) ⇌ 24 proton + Palmitoyllipoteichoic acid (n=24), linked, N-acetyl-D-glucosamine + 24 UDP in the cytosol. palmitoyl-lipoteichoic acid synthesis (n=24), linked, N-acetylglucosamine substituted (EC 2.7.8.-), encoded by Aliivibrio_fischeri_ES114__.RAST.CDS.179.
- Stearoyllipoteichoic acid (n=24), linked, unsubstituted + 24 UDP-N-acetyl-alpha-D-glucosamine(2-) ⇌ 24 proton + Stearoyllipoteichoic acid (n=24), linked, N-acetyl-D-glucosamine + 24 UDP in the cytosol. stearoyl-lipoteichoic acid synthesis (n=24), linked, N-acetylglucosamine substituted (EC 2.7.8.-), encoded by Aliivibrio_fischeri_ES114__.RAST.CDS.179.
- Anteisopentadecanoyllipoteichoic acid (n=24), linked, unsubstituted + 24 UDP-N-acetyl-alpha-D-glucosamine(2-) ⇌ Anteisopentadecanoyllipoteichoic acid (n=24), linked, N-acetyl-D-glucosamine + 24 proton + 24 UDP in the cytosol. anteisopentadecanoyl-lipoteichoic acid synthesis (n=24), linked, N-acetylglucosamine substituted (EC 2.7.8.-), encoded by Aliivibrio_fischeri_ES114__.RAST.CDS.179.
- Anteisoheptadecanoyllipoteichoic acid (n=24), linked, unsubstituted + 24 UDP-N-acetyl-alpha-D-glucosamine(2-) ⇌ Anteisoheptadecanoyllipoteichoic acid (n=24), linked, N-acetyl-D-glucosamine + 24 proton + 24 UDP in the cytosol. anteisoheptadecanoyl-lipoteichoic acid synthesis (n=24), linked, N-acetylglucosamine substituted (EC 2.7.8.-), encoded by Aliivibrio_fischeri_ES114__.RAST.CDS.179.
- Isotetradecanoyllipoteichoic acid (n=24), linked, unsubstituted + 24 UDP-N-acetyl-alpha-D-glucosamine(2-) ⇌ 24 proton + Isotetradecanoyllipoteichoic acid (n=24), linked, N-acetyl-D-glucosamine + 24 UDP in the cytosol. isotetradecanoyl-lipoteichoic acid synthesis (n=24), linked, N-acetylglucosamine substituted (EC 2.7.8.-), encoded by Aliivibrio_fischeri_ES114__.RAST.CDS.179.
- Isopentadecanoyllipoteichoic acid (n=24), linked, unsubstituted + 24 UDP-N-acetyl-alpha-D-glucosamine(2-) ⇌ 24 proton + Isopentadecanoyllipoteichoic acid (n=24), linked, N-acetyl-D-glucosamine + 24 UDP in the cytosol. isopentadecanoyl-lipoteichoic acid synthesis (n=24), linked, N-acetylglucosamine substituted (EC 2.7.8.-), encoded by Aliivibrio_fischeri_ES114__.RAST.CDS.179.
- Isohexadecanoyllipoteichoic acid (n=24), linked, unsubstituted + 24 UDP-N-acetyl-alpha-D-glucosamine(2-) ⇌ 24 proton + Isohexadecanoyllipoteichoic acid (n=24), linked, N-acetyl-D-glucosamine + 24 UDP in the cytosol. isohexadecanoyl-lipoteichoic acid synthesis (n=24), linked, N-acetylglucosamine substituted (EC 2.7.8.-), encoded by Aliivibrio_fischeri_ES114__.RAST.CDS.179.
- Isoheptadecanoyllipoteichoic acid (n=24), linked, unsubstituted + 24 UDP-N-acetyl-alpha-D-glucosamine(2-) ⇌ 24 proton + Isoheptadecanoyllipoteichoic acid (n=24), linked, N-acetyl-D-glucosamine + 24 UDP in the cytosol. isoheptadecanoyl-lipoteichoic acid synthesis (n=24), linked, N-acetylglucosamine substituted (EC 2.7.8.-), encoded by Aliivibrio_fischeri_ES114__.RAST.CDS.179.
- proton + Nicotinamide adenine dinucleotide phosphate - reduced + UDP-N-acetyl-3-O-(1-carboxyvinyl)-D-glucosamine → Nicotinamide adenine dinucleotide phosphate + UDP-N-acetylmuramate in the cytosol. UDP-N-acetylenolpyruvoylglucosamine reductase (EC 1.1.1.158), encoded by Aliivibrio_fischeri_ES114__.RAST.CDS.2473.
- L-alanine + ATP + UDP-N-acetylmuramate → ADP + proton + hydrogenphosphate + UDP-N-acetylmuramoyl-L-alanine in the cytosol. UDP-N-acetylmuramoyl-L-alanine synthetase (EC 6.3.2.8), encoded by Aliivibrio_fischeri_ES114__.RAST.CDS.2254.
- ATP + D-Glutamate + UDP-N-acetylmuramoyl-L-alanine → ADP + proton + hydrogenphosphate + UDP-N-acetylmuramoyl-L-alanyl-D-glutamate in the cytosol. UDP-N-acetylmuramoyl-L-alanyl-D-glutamate synthetase (EC 6.3.2.9), encoded by Aliivibrio_fischeri_ES114__.RAST.CDS.2257 or Aliivibrio_fischeri_ES114__.RAST.CDS.2258.
- meso-2,6-Diaminoheptanedioate + ATP + UDP-N-acetylmuramoyl-L-alanyl-D-glutamate → ADP + proton + hydrogenphosphate + UDP-N-acetylmuramoyl-L-alanyl-D-gamma-glutamyl-meso-2,6-diaminopimelate in the cytosol. UDP-N-acetylmuramoyl-L-alanyl-D-glutamyl-meso-2,6-diaminopimelate synthetase (EC 6.3.2.13), encoded by Aliivibrio_fischeri_ES114__.RAST.CDS.2261.
- D-Alanyl-D-alanine + ATP + UDP-N-acetylmuramoyl-L-alanyl-D-gamma-glutamyl-meso-2,6-diaminopimelate → ADP + proton + hydrogenphosphate + UDP-N-acetylmuramoyl-L-alanyl-D-glutamyl-meso-2,6-diaminopimeloyl-D-alanyl-D-alanine in the cytosol. UDP-N-acetylmuramoyl-L-alanyl-D-glutamyl-meso-2,6-diaminopimeloyl-D-alanyl-D-alanine synthetase (EC 6.3.2.15), no gene assigned.
- Undecaprenyl phosphate + UDP-N-acetylmuramoyl-L-alanyl-D-glutamyl-meso-2,6-diaminopimeloyl-D-alanyl-D-alanine → Undecaprenyl-diphospho-N-acetylmuramoyl-L-alanyl-D-glutamyl-meso-2,6-diaminopimeloyl-D-alanyl-D-alanine + UMP in the cytosol. phospho-N-acetylmuramoyl-pentapeptide-transferase (meso-2,6-diaminopimelate) (EC 2.7.8.13), encoded by Aliivibrio_fischeri_ES114__.RAST.CDS.2259.
- UDP-N-acetyl-alpha-D-glucosamine(2-) + Undecaprenyl-diphospho-N-acetylmuramoyl-L-alanyl-D-glutamyl-meso-2,6-diaminopimeloyl-D-alanyl-D-alanine → proton + Undecaprenyl-diphospho-N-acetylmuramoyl-(N-acetylglucosamine)-L-ala-D-glu-meso-2,6-diaminopimeloyl-D-ala-D-ala + UDP in the cytosol. UDP-N-acetylglucosamine-N-acetylmuramyl-(pentapeptide)pyrophosphoryl-undecaprenol N-acetylglucosamine transferase (EC 2.4.1.227), encoded by Aliivibrio_fischeri_ES114__.RAST.CDS.2255.
- ATP + Ammonium + Undecaprenyl-diphospho-N-acetylmuramoyl-(N-acetylglucosamine)-L-ala-D-glu-meso-2,6-diaminopimeloyl-D-ala-D-ala → ADP + proton + hydrogenphosphate + Undecaprenyl-diphospho-N-acetylmuramoyl-(N-acetylglucosamine)-L-alanyl-D-glutaminyl-meso-2,6-diaminopimeloyl-D-alanyl-D-alanine in the cytosol. glutamine synthetase (uaagmda) (EC 6.3.1.2), encoded by Aliivibrio_fischeri_ES114__.RAST.CDS.99.
- Peptidoglycan polymer (n-1 subunits) + proton + Undecaprenyl-diphospho-N-acetylmuramoyl-(N-acetylglucosamine)-L-ala-D-glu-meso-2,6-diaminopimeloyl-D-ala-D-ala → Peptidoglycan polymer (n subunits) + Carbon dioxide + Undecaprenyl diphosphate in the cytosol. Peptidoglycan subunit synthesis, encoded by Aliivibrio_fischeri_ES114__.RAST.CDS.2352 or Aliivibrio_fischeri_ES114__.RAST.CDS.2218.
- Water + Undecaprenyl diphosphate → proton + hydrogenphosphate + Undecaprenyl phosphate in the cytosol. undecaprenyl-diphosphatase (EC 3.6.1.27), encoded by Aliivibrio_fischeri_ES114__.RAST.CDS.2299.
- UDP-N-acetyl-alpha-D-glucosamine(2-) + Undecaprenyl phosphate → UMP + Undecaprenyl diphospho N-acetyl-glucosamine in the cytosol. UDP-N-acetylglucosamine:undecaprenylphosphate N-acetylglucosamine -1-phosphate transferase (EC 2.7.8.33), encoded by Aliivibrio_fischeri_ES114__.RAST.CDS.179.
- UDP-N-acetylmuramoyl-L-alanyl-gamma-D-glutamyl-L-lysyl-D-alanyl-D-alanine + Undecaprenyl phosphate → Undecaprenyl-diphospho-N-acetylmuramoyl-L-alanyl-gamma-D-glutamyl-L-lysyl-D-alanyl-D-alanine + UMP in the cytosol. phospho-N-acetylmuramoyl-pentapeptide-transferase (gamma-glutamate) (EC 2.7.8.13), encoded by Aliivibrio_fischeri_ES114__.RAST.CDS.2259.
- Undecaprenyl-diphospho-N-acetylmuramoyl-L-alanyl-gamma-D-glutamyl-L-lysyl-D-alanyl-D-alanine + UDP-N-acetyl-alpha-D-glucosamine(2-) → proton + Undecaprenyl-diphospho-N-acetylmuramoyl-(N-acetylglucosamine)-L-alanyl-gamma-D-glutamyl-L-lysyl-D-alanyl-D-alanine + UDP in the cytosol. UDP-N-acetylglucosamine-N-acetylmuramyl-(pentapeptide)pyrophosphoryl-undecaprenol N-acetylglucosamine transferase (EC 2.4.1.227), encoded by Aliivibrio_fischeri_ES114__.RAST.CDS.2255.
- ATP + Ammonium + Undecaprenyl-diphospho-N-acetylmuramoyl-(N-acetylglucosamine)-L-alanyl-gamma-D-glutamyl-L-lysyl-D-alanyl-D-alanine → ADP + proton + hydrogenphosphate + Undecaprenyl-diphospho-N-acetylmuramoyl-(N-acetylglucosamine)-L-alanyl-D-isoglutaminyl-L-lysyl-D-alanyl-D-alanine in the cytosol. glutamine synthetase (uaaGgla) (EC 6.3.1.2), encoded by Aliivibrio_fischeri_ES114__.RAST.CDS.99.
- Farnesyl diphosphate + 8 Isopentenyl diphosphate → 8 Diphosphate + Undecaprenyl diphosphate in the cytosol. Undecaprenyl diphosphate synthase (EC 2.5.1.31), encoded by Aliivibrio_fischeri_ES114__.RAST.CDS.2002.
- 2-Octaprenyl-6-methoxy-1,4-benzoquinone + S-Adenosyl-L-methionine → 2-Octaprenyl-3-methyl-6-methoxy-1,4-benzoquinone + S-Adenosyl-L-homocysteine + proton in the cytosol. URFGTT (EC 2.1.1.-), encoded by Aliivibrio_fischeri_ES114__.RAST.CDS.1107.

Genes: Aliivibrio_fischeri_ES114__.RAST.CDS.179, Aliivibrio_fischeri_ES114__.RAST.CDS.2605, Aliivibrio_fischeri_ES114__.RAST.CDS.99, Aliivibrio_fischeri_ES114__.RAST.CDS.2487, Aliivibrio_fischeri_ES114__.RAST.CDS.1786, Aliivibrio_fischeri_ES114__.RAST.CDS.2302, Aliivibrio_fischeri_ES114__.RAST.CDS.2259, Aliivibrio_fischeri_ES114__.RAST.CDS.2352, Aliivibrio_fischeri_ES114__.RAST.CDS.2218, Aliivibrio_fischeri_ES114__.RAST.CDS.476, Aliivibrio_fischeri_ES114__.RAST.CDS.166, Aliivibrio_fischeri_ES114__.RAST.CDS.2261, Aliivibrio_fischeri_ES114__.RAST.CDS.2255, Aliivibrio_fischeri_ES114__.RAST.CDS.2257, Aliivibrio_fischeri_ES114__.RAST.CDS.2258, Aliivibrio_fischeri_ES114__.RAST.CDS.2254, Aliivibrio_fischeri_ES114__.RAST.CDS.2473, Aliivibrio_fischeri_ES114__.RAST.CDS.2299, Aliivibrio_fischeri_ES114__.RAST.CDS.2002, Aliivibrio_fischeri_ES114__.RAST.CDS.1107

Subsystem: Cell wall biosynthesis